Transport in Streptomyces coelicolor A3(2) (part 6 of 22)
Subsystem of Sco-GEM (hongzhonglu/AlphaGEM), a genome-scale metabolic model of Streptomyces coelicolor A3(2). It holds 206 reactions and 399 genes.
The model file names no subsystems; reactions are grouped by the subsystem or pathway that their identifiers have in BiGG, VMH, KEGG or MetaCyc, so a group may be only a fragment of its pathway.

reaction | equation | compartment | EC | gene rule | PMID
(continued) or (nuoA2 and nuoB2 and nuoC and nuoD2 and nuoE and nuoF and nuoG and nuoH and nuoI and nuoJ and nuoK2 and nuoL and nuoM2 and nuoN) or (nuoA and nuoB and nuoC and nuoD and nuoE and nuoF and nuoG and nuoH and nuoI and nuoJ and nuoK2 and nuoL and nuoM2 and nuoN) or (nuoA2 and nuoB and nuoC and nuoD and nuoE and nuoF and nuoG and nuoH and nuoI and nuoJ and nuoK2 and nuoL and nuoM2 and nuoN) or (nuoA and nuoB2 and nuoC and nuoD and nuoE and nuoF and nuoG and nuoH and nuoI and nuoJ and nuoK2 and nuoL and nuoM2 and nuoN) or (nuoA2 and nuoB2 and nuoC and nuoD and nuoE and nuoF and nuoG and nuoH and nuoI and nuoJ and nuoK2 and nuoL and nuoM2 and nuoN) or (nuoA and nuoB and nuoC and nuoD2 and nuoE and SCO6560 and nuoG and nuoH and nuoI and nuoJ and nuoK2 and nuoL and nuoM2 and nuoN) or (nuoA2 and nuoB and nuoC and nuoD2 and nuoE and SCO6560 and nuoG and nuoH and nuoI and nuoJ and nuoK2 and nuoL and nuoM2 and nuoN) or (nuoA and nuoB2 and nuoC and nuoD2 and nuoE and SCO6560 and nuoG and nuoH and nuoI and nuoJ and nuoK2 and nuoL and nuoM2 and nuoN) or (nuoA2 and nuoB2 and nuoC and nuoD2 and nuoE and SCO6560 and nuoG and nuoH and nuoI and nuoJ and nuoK2 and nuoL and nuoM2 and nuoN) or (nuoA and nuoB and nuoC and nuoD and nuoE and SCO6560 and nuoG and nuoH and nuoI and nuoJ and nuoK2 and nuoL and nuoM2 and nuoN) or (nuoA2 and nuoB and nuoC and nuoD and nuoE and SCO6560 and nuoG and nuoH and nuoI and nuoJ and nuoK2 and nuoL and nuoM2 and nuoN) or (nuoA and nuoB2 and nuoC and nuoD and nuoE and SCO6560 and nuoG and nuoH and nuoI and nuoJ and nuoK2 and nuoL and nuoM2 and nuoN) or (nuoA2 and nuoB2 and nuoC and nuoD and nuoE and SCO6560 and nuoG and nuoH and nuoI and nuoJ and nuoK2 and nuoL and nuoM2 and nuoN) or (nuoA and nuoB and nuoC and nuoD2 and nuoE and nuoF and nuoG and nuoH2 and nuoI and nuoJ and nuoK2 and nuoL and nuoM2 and nuoN) or (nuoA2 and nuoB and nuoC and nuoD2 and nuoE and nuoF and nuoG and nuoH2 and nuoI and nuoJ and nuoK2 and nuoL and nuoM2 and nuoN) or (nuoA and nuoB2 and nuoC and nuoD2 and nuoE and nuoF and nuoG and nuoH2 and nuoI and nuoJ and nuoK2 and nuoL and nuoM2 and nuoN) or (nuoA2 and nuoB2 and nuoC and nuoD2 and nuoE and nuoF and nuoG and nuoH2 and nuoI and nuoJ and nuoK2 and nuoL and nuoM2 and nuoN) or (nuoA and nuoB and nuoC and nuoD and nuoE and nuoF and nuoG and nuoH2 and nuoI and nuoJ and nuoK2 and nuoL and nuoM2 and nuoN) or (nuoA2 and nuoB and nuoC and nuoD and nuoE and nuoF and nuoG and nuoH2 and nuoI and nuoJ and nuoK2 and nuoL and nuoM2 and nuoN) or (nuoA and nuoB2 and nuoC and nuoD and nuoE and nuoF and nuoG and nuoH2 and nuoI and nuoJ and nuoK2 and nuoL and nuoM2 and nuoN) or (nuoA2 and nuoB2 and nuoC and nuoD and nuoE and nuoF and nuoG and nuoH2 and nuoI and nuoJ and nuoK2 and nuoL and nuoM2 and nuoN) or (nuoA and nuoB and nuoC and nuoD2 and nuoE and SCO6560 and nuoG and nuoH2 and nuoI and nuoJ and nuoK2 and nuoL and nuoM2 and nuoN) or (nuoA2 and nuoB and nuoC and nuoD2 and nuoE and SCO6560 and nuoG and nuoH2 and nuoI and nuoJ and nuoK2 and nuoL and nuoM2 and nuoN) or (nuoA and nuoB2 and nuoC and nuoD2 and nuoE and SCO6560 and nuoG and nuoH2 and nuoI and nuoJ and nuoK2 and nuoL and nuoM2 and nuoN) or (nuoA2 and nuoB2 and nuoC and nuoD2 and nuoE and SCO6560 and nuoG and nuoH2 and nuoI and nuoJ and nuoK2 and nuoL and nuoM2 and nuoN) or (nuoA and nuoB and nuoC and nuoD and nuoE and SCO6560 and nuoG and nuoH2 and nuoI and nuoJ and nuoK2 and nuoL and nuoM2 and nuoN) or (nuoA2 and nuoB and nuoC and nuoD and nuoE and SCO6560 and nuoG and nuoH2 and nuoI and nuoJ and nuoK2 and nuoL and nuoM2 and nuoN) or (nuoA and nuoB2 and nuoC and nuoD and nuoE and SCO6560 and nuoG and nuoH2 and nuoI and nuoJ and nuoK2 and nuoL and nuoM2 and nuoN) or (nuoA2 and nuoB2 and nuoC and nuoD and nuoE and SCO6560 and nuoG and nuoH2 and nuoI and nuoJ and nuoK2 and nuoL and nuoM2 and nuoN) or (nuoA and nuoB and nuoC and nuoD2 and nuoE and nuoF and nuoG and nuoH and nuoI2 and nuoJ and nuoK2 and nuoL and nuoM2 and nuoN) or (nuoA2 and nuoB and nuoC and nuoD2 and nuoE and nuoF and nuoG and nuoH and nuoI2 and nuoJ and nuoK2 and nuoL and nuoM2 and nuoN) or (nuoA and nuoB2 and nuoC and nuoD2 and nuoE and nuoF and nuoG and nuoH and nuoI2 and nuoJ and nuoK2 and nuoL and nuoM2 and nuoN) or (nuoA2 and nuoB2 and nuoC and nuoD2 and nuoE and nuoF and nuoG and nuoH and nuoI2 and nuoJ and nuoK2 and nuoL and nuoM2 and nuoN) or (nuoA and nuoB and nuoC and nuoD and nuoE and nuoF and nuoG and nuoH and nuoI2 and nuoJ and nuoK2 and nuoL and nuoM2 and nuoN) or (nuoA2 and nuoB and nuoC and nuoD and nuoE and nuoF and nuoG and nuoH and nuoI2 and nuoJ and nuoK2 and nuoL and nuoM2 and nuoN) or (nuoA and nuoB2 and nuoC and nuoD and nuoE and nuoF and nuoG and nuoH and nuoI2 and nuoJ and nuoK2 and nuoL and nuoM2 and nuoN) or (nuoA2 and nuoB2 and nuoC and nuoD and nuoE and nuoF and nuoG and nuoH and nuoI2 and nuoJ and nuoK2 and nuoL and nuoM2 and nuoN) or (nuoA and nuoB and nuoC and nuoD2 and nuoE and SCO6560 and nuoG and nuoH and nuoI2 and nuoJ and nuoK2 and nuoL and nuoM2 and nuoN) or (nuoA2 and nuoB and nuoC and nuoD2 and nuoE and SCO6560 and nuoG and nuoH and nuoI2 and nuoJ and nuoK2 and nuoL and nuoM2 and nuoN) or (nuoA and nuoB2 and nuoC and nuoD2 and nuoE and SCO6560 and nuoG and nuoH and nuoI2 and nuoJ and nuoK2 and nuoL and nuoM2 and nuoN) or (nuoA2 and nuoB2 and nuoC and nuoD2 and nuoE and SCO6560 and nuoG and nuoH and nuoI2 and nuoJ and nuoK2 and nuoL and nuoM2 and nuoN) or (nuoA and nuoB and nuoC and nuoD and nuoE and SCO6560 and nuoG and nuoH and nuoI2 and nuoJ and nuoK2 and nuoL and nuoM2 and nuoN) or (nuoA2 and nuoB and nuoC and nuoD and nuoE and SCO6560 and nuoG and nuoH and nuoI2 and nuoJ and nuoK2 and nuoL and nuoM2 and nuoN) or (nuoA and nuoB2 and nuoC and nuoD and nuoE and SCO6560 and nuoG and nuoH and nuoI2 and nuoJ and nuoK2 and nuoL and nuoM2 and nuoN) or (nuoA2 and nuoB2 and nuoC and nuoD and nuoE and SCO6560 and nuoG and nuoH and nuoI2 and nuoJ and nuoK2 and nuoL and nuoM2 and nuoN) or (nuoA and nuoB and nuoC and nuoD2 and nuoE and nuoF and nuoG and nuoH2 and nuoI2 and nuoJ and nuoK2 and nuoL and nuoM2 and nuoN) or (nuoA2 and nuoB and nuoC and nuoD2 and nuoE and nuoF and nuoG and nuoH2 and nuoI2 and nuoJ and nuoK2 and nuoL and nuoM2 and nuoN) or (nuoA and nuoB2 and nuoC and nuoD2 and nuoE and nuoF and nuoG and nuoH2 and nuoI2 and nuoJ and nuoK2 and nuoL and nuoM2 and nuoN) or (nuoA2 and nuoB2 and nuoC and nuoD2 and nuoE and nuoF and nuoG and nuoH2 and nuoI2 and nuoJ and nuoK2 and nuoL and nuoM2 and nuoN) or (nuoA and nuoB and nuoC and nuoD and nuoE and nuoF and nuoG and nuoH2 and nuoI2 and nuoJ and nuoK2 and nuoL and nuoM2 and nuoN) or (nuoA2 and nuoB and nuoC and nuoD and nuoE and nuoF and nuoG and nuoH2 and nuoI2 and nuoJ and nuoK2 and nuoL and nuoM2 and nuoN) or (nuoA and nuoB2 and nuoC and nuoD and nuoE and nuoF and nuoG and nuoH2 and nuoI2 and nuoJ and nuoK2 and nuoL and nuoM2 and nuoN) or (nuoA2 and nuoB2 and nuoC and nuoD and nuoE and nuoF and nuoG and nuoH2 and nuoI2 and nuoJ and nuoK2 and nuoL and nuoM2 and nuoN) or (nuoA and nuoB and nuoC and nuoD2 and nuoE and SCO6560 and nuoG and nuoH2 and nuoI2 and nuoJ and nuoK2 and nuoL and nuoM2 and nuoN) or (nuoA2 and nuoB and nuoC and nuoD2 and nuoE and SCO6560 and nuoG and nuoH2 and nuoI2 and nuoJ and nuoK2 and nuoL and nuoM2 and nuoN) or (nuoA and nuoB2 and nuoC and nuoD2 and nuoE and SCO6560 and nuoG and nuoH2 and nuoI2 and nuoJ and nuoK2 and nuoL and nuoM2 and nuoN) or (nuoA2 and nuoB2 and nuoC and nuoD2 and nuoE and SCO6560 and nuoG and nuoH2 and nuoI2 and nuoJ and nuoK2 and nuoL and nuoM2 and nuoN) or (nuoA and nuoB and nuoC and nuoD and nuoE and SCO6560 and nuoG and nuoH2 and nuoI2 and nuoJ and nuoK2 and nuoL and nuoM2 and nuoN) or (nuoA2 and nuoB and nuoC and nuoD and nuoE and SCO6560 and nuoG and nuoH2 and nuoI2 and nuoJ and nuoK2 and nuoL and nuoM2 and nuoN) or (nuoA and nuoB2 and nuoC and nuoD and nuoE and SCO6560 and nuoG and nuoH2 and nuoI2 and nuoJ and nuoK2 and nuoL and nuoM2 and nuoN) or (nuoA2 and nuoB2 and nuoC and nuoD and nuoE and SCO6560 and nuoG and nuoH2 and nuoI2 and nuoJ and nuoK2 and nuoL and nuoM2 and nuoN) or (nuoA and nuoB and nuoC and nuoD2 and nuoE and nuoF and nuoG and nuoH and nuoI and nuoJ2 and nuoK2 and nuoL and nuoM2 and nuoN) or (nuoA2 and nuoB and nuoC and nuoD2 and nuoE and nuoF and nuoG and nuoH and nuoI and nuoJ2 and nuoK2 and nuoL and nuoM2 and nuoN) or (nuoA and nuoB2 and nuoC and nuoD2 and nuoE and nuoF and nuoG and nuoH and nuoI and nuoJ2 and nuoK2 and nuoL and nuoM2 and nuoN) or (nuoA2 and nuoB2 and nuoC and nuoD2 and nuoE and nuoF and nuoG and nuoH and nuoI and nuoJ2 and nuoK2 and nuoL and nuoM2 and nuoN) or (nuoA and nuoB and nuoC and nuoD and nuoE and nuoF and nuoG and nuoH and nuoI and nuoJ2 and nuoK2 and nuoL and nuoM2 and nuoN) or (nuoA2 and nuoB and nuoC and nuoD and nuoE and nuoF and nuoG and nuoH and nuoI and nuoJ2 and nuoK2 and nuoL and nuoM2 and nuoN) or (nuoA and nuoB2 and nuoC and nuoD and nuoE and nuoF and nuoG and nuoH and nuoI and nuoJ2 and nuoK2 and nuoL and nuoM2 and nuoN) or (nuoA2 and nuoB2 and nuoC and nuoD and nuoE and nuoF and nuoG and nuoH and nuoI and nuoJ2 and nuoK2 and nuoL and nuoM2 and nuoN) or (nuoA and nuoB and nuoC and nuoD2 and nuoE and SCO6560 and nuoG and nuoH and nuoI and nuoJ2 and nuoK2 and nuoL and nuoM2 and nuoN) or (nuoA2 and nuoB and nuoC and nuoD2 and nuoE and SCO6560 and nuoG and nuoH and nuoI and nuoJ2 and nuoK2 and nuoL and nuoM2 and nuoN) or (nuoA and nuoB2 and nuoC and nuoD2 and nuoE and SCO6560 and nuoG and nuoH and nuoI and nuoJ2 and nuoK2 and nuoL and nuoM2 and nuoN) or (nuoA2 and nuoB2 and nuoC and nuoD2 and nuoE and SCO6560 and nuoG and nuoH and nuoI and nuoJ2 and nuoK2 and nuoL and nuoM2 and nuoN) or (nuoA and nuoB and nuoC and nuoD and nuoE and SCO6560 and nuoG and nuoH and nuoI and nuoJ2 and nuoK2 and nuoL and nuoM2 and nuoN) or (nuoA2 and nuoB and nuoC and nuoD and nuoE and SCO6560 and nuoG and nuoH and nuoI and nuoJ2 and nuoK2 and nuoL and nuoM2 and nuoN) or (nuoA and nuoB2 and nuoC and nuoD and nuoE and SCO6560 and nuoG and nuoH and nuoI and nuoJ2 and nuoK2 and nuoL and nuoM2 and nuoN) or (nuoA2 and nuoB2 and nuoC and nuoD and nuoE and SCO6560 and nuoG and nuoH and nuoI and nuoJ2 and nuoK2 and nuoL and nuoM2 and nuoN) or (nuoA and nuoB and nuoC and nuoD2 and nuoE and nuoF and nuoG and nuoH2 and nuoI and nuoJ2 and nuoK2 and nuoL and nuoM2 and nuoN) or (nuoA2 and nuoB and nuoC and nuoD2 and nuoE and nuoF and nuoG and nuoH2 and nuoI and nuoJ2 and nuoK2 and nuoL and nuoM2 and nuoN) or (nuoA and nuoB2 and nuoC and nuoD2 and nuoE and nuoF and nuoG and nuoH2 and nuoI and nuoJ2 and nuoK2 and nuoL and nuoM2 and nuoN) or (nuoA2 and nuoB2 and nuoC and nuoD2 and nuoE and nuoF and nuoG and nuoH2 and nuoI and nuoJ2 and nuoK2 and nuoL and nuoM2 and nuoN) or (nuoA and nuoB and nuoC and nuoD and nuoE and nuoF and nuoG and nuoH2 and nuoI and nuoJ2 and nuoK2 and nuoL and nuoM2 and nuoN) or (nuoA2 and nuoB and nuoC and nuoD and nuoE and nuoF and nuoG and nuoH2 and nuoI and nuoJ2 and nuoK2 and nuoL and nuoM2 and nuoN) or (nuoA and nuoB2 and nuoC and nuoD and nuoE and nuoF and nuoG and nuoH2 and nuoI and nuoJ2 and nuoK2 and nuoL and nuoM2 and nuoN) or (nuoA2 and nuoB2 and nuoC and nuoD and nuoE and nuoF and nuoG and nuoH2 and nuoI and nuoJ2 and nuoK2 and nuoL and nuoM2 and nuoN) or (nuoA and nuoB and nuoC and nuoD2 and nuoE and SCO6560 and nuoG and nuoH2 and nuoI and nuoJ2 and nuoK2 and nuoL and nuoM2 and nuoN) or (nuoA2 and nuoB and nuoC and nuoD2 and nuoE and SCO6560 and nuoG and nuoH2 and nuoI and nuoJ2 and nuoK2 and nuoL and nuoM2 and nuoN) or (nuoA and nuoB2 and nuoC and nuoD2 and nuoE and SCO6560 and nuoG and nuoH2 and nuoI and nuoJ2 and nuoK2 and nuoL and nuoM2 and nuoN) or (nuoA2 and nuoB2 and nuoC and nuoD2 and nuoE and SCO6560 and nuoG and nuoH2 and nuoI and nuoJ2 and nuoK2 and nuoL and nuoM2 and nuoN) or (nuoA and nuoB and nuoC and nuoD and nuoE and SCO6560 and nuoG and nuoH2 and nuoI and nuoJ2 and nuoK2 and nuoL and nuoM2 and nuoN) or (nuoA2 and nuoB and nuoC and nuoD and nuoE and SCO6560 and nuoG and nuoH2 and nuoI and nuoJ2 and nuoK2 and nuoL and nuoM2 and nuoN) or (nuoA and nuoB2 and nuoC and nuoD and nuoE and SCO6560 and nuoG and nuoH2 and nuoI and nuoJ2 and nuoK2 and nuoL and nuoM2 and nuoN) or (nuoA2 and nuoB2 and nuoC and nuoD and nuoE and SCO6560 and nuoG and nuoH2 and nuoI and nuoJ2 and nuoK2 and nuoL and nuoM2 and nuoN) or (nuoA and nuoB and nuoC and nuoD2 and nuoE and nuoF and nuoG and nuoH and nuoI2 and nuoJ2 and nuoK2 and nuoL and nuoM2 and nuoN) or (nuoA2 and nuoB and nuoC and nuoD2 and nuoE and nuoF and nuoG and nuoH and nuoI2 and nuoJ2 and nuoK2 and nuoL and nuoM2 and nuoN) or (nuoA and nuoB2 and nuoC and nuoD2 and nuoE and nuoF and nuoG and nuoH and nuoI2 and nuoJ2 and nuoK2 and nuoL and nuoM2 and nuoN) or (nuoA2 and nuoB2 and nuoC and nuoD2 and nuoE and nuoF and nuoG and nuoH and nuoI2 and nuoJ2 and nuoK2 and nuoL and nuoM2 and nuoN) or (nuoA and nuoB and nuoC and nuoD and nuoE and nuoF and nuoG and nuoH and nuoI2 and nuoJ2 and nuoK2 and nuoL and nuoM2 and nuoN) or (nuoA2 and nuoB and nuoC and nuoD and nuoE and nuoF and nuoG and nuoH and nuoI2 and nuoJ2 and nuoK2 and nuoL and nuoM2 and nuoN) or (nuoA and nuoB2 and nuoC and nuoD and nuoE and nuoF and nuoG and nuoH and nuoI2 and nuoJ2 and nuoK2 and nuoL and nuoM2 and nuoN) or (nuoA2 and nuoB2 and nuoC and nuoD and nuoE and nuoF and nuoG and nuoH and nuoI2 and nuoJ2 and nuoK2 and nuoL and nuoM2 and nuoN) or (nuoA and nuoB and nuoC and nuoD2 and nuoE and SCO6560 and nuoG and nuoH and nuoI2 and nuoJ2 and nuoK2 and nuoL and nuoM2 and nuoN) or (nuoA2 and nuoB and nuoC and nuoD2 and nuoE and SCO6560 and nuoG and nuoH and nuoI2 and nuoJ2 and nuoK2 and nuoL and nuoM2 and nuoN) or (nuoA and nuoB2 and nuoC and nuoD2 and nuoE and SCO6560 and nuoG and nuoH and nuoI2 and nuoJ2 and nuoK2 and nuoL and nuoM2 and nuoN) or (nuoA2 and nuoB2 and nuoC and nuoD2 and nuoE and SCO6560 and nuoG and nuoH and nuoI2 and nuoJ2 and nuoK2 and nuoL and nuoM2 and nuoN) or (nuoA and nuoB and nuoC and nuoD and nuoE and SCO6560 and nuoG and nuoH and nuoI2 and nuoJ2 and nuoK2 and nuoL and nuoM2 and nuoN) or (nuoA2 and nuoB and nuoC and nuoD and nuoE and SCO6560 and nuoG and nuoH and nuoI2 and nuoJ2 and nuoK2 and nuoL and nuoM2 and nuoN) or (nuoA and nuoB2 and nuoC and nuoD and nuoE and SCO6560 and nuoG and nuoH and nuoI2 and nuoJ2 and nuoK2 and nuoL and nuoM2 and nuoN) or (nuoA2 and nuoB2 and nuoC and nuoD and nuoE and SCO6560 and nuoG and nuoH and nuoI2 and nuoJ2 and nuoK2 and nuoL and nuoM2 and nuoN) or (nuoA and nuoB and nuoC and nuoD2 and nuoE and nuoF and nuoG and nuoH2 and nuoI2 and nuoJ2 and nuoK2 and nuoL and nuoM2 and nuoN) or (nuoA2 and nuoB and nuoC and nuoD2 and nuoE and nuoF and nuoG and nuoH2 and nuoI2 and nuoJ2 and nuoK2 and nuoL and nuoM2 and nuoN) or (nuoA and nuoB2 and nuoC and nuoD2 and nuoE and nuoF and nuoG and nuoH2 and nuoI2 and nuoJ2 and nuoK2 and nuoL and nuoM2 and nuoN) or (nuoA2 and nuoB2 and nuoC and nuoD2 and nuoE and nuoF and nuoG and nuoH2 and nuoI2 and nuoJ2 and nuoK2 and nuoL and nuoM2 and nuoN) or (nuoA and nuoB and nuoC and nuoD and nuoE and nuoF and nuoG and nuoH2 and nuoI2 and nuoJ2 and nuoK2 and nuoL and nuoM2 and nuoN) or (nuoA2 and nuoB and nuoC and nuoD and nuoE and nuoF and nuoG and nuoH2 and nuoI2 and nuoJ2 and nuoK2 and nuoL and nuoM2 and nuoN) or (nuoA and nuoB2 and nuoC and nuoD and nuoE and nuoF and nuoG and nuoH2 and nuoI2 and nuoJ2 and nuoK2 and nuoL and nuoM2 and nuoN) or (nuoA2 and nuoB2 and nuoC and nuoD and nuoE and nuoF and nuoG and nuoH2 and nuoI2 and nuoJ2 and nuoK2 and nuoL and nuoM2 and nuoN) or (nuoA and nuoB and nuoC and nuoD2 and nuoE and SCO6560 and nuoG and nuoH2 and nuoI2 and nuoJ2 and nuoK2 and nuoL and nuoM2 and nuoN) or (nuoA2 and nuoB and nuoC and nuoD2 and nuoE and SCO6560 and nuoG and nuoH2 and nuoI2 and nuoJ2 and nuoK2 and nuoL and nuoM2 and nuoN) or (nuoA and nuoB2 and nuoC and nuoD2 and nuoE and SCO6560 and nuoG and nuoH2 and nuoI2 and nuoJ2 and nuoK2 and nuoL and nuoM2 and nuoN) or (nuoA2 and nuoB2 and nuoC and nuoD2 and nuoE and SCO6560 and nuoG and nuoH2 and nuoI2 and nuoJ2 and nuoK2 and nuoL and nuoM2 and nuoN) or (nuoA and nuoB and nuoC and nuoD and nuoE and SCO6560 and nuoG and nuoH2 and nuoI2 and nuoJ2 and nuoK2 and nuoL and nuoM2 and nuoN) or (nuoA2 and nuoB and nuoC and nuoD and nuoE and SCO6560 and nuoG and nuoH2 and nuoI2 and nuoJ2 and nuoK2 and nuoL and nuoM2 and nuoN) or (nuoA and nuoB2 and nuoC and nuoD and nuoE and SCO6560 and nuoG and nuoH2 and nuoI2 and nuoJ2 and nuoK2 and nuoL and nuoM2 and nuoN) or (nuoA2 and nuoB2 and nuoC and nuoD and nuoE and SCO6560 and nuoG and nuoH2 and nuoI2 and nuoJ2 and nuoK2 and nuoL and nuoM2 and nuoN) or (nuoA and nuoB and nuoC and nuoD2 and nuoE and nuoF and nuoG and nuoH and nuoI and nuoJ and nuoK and nuoL2 and nuoM2 and nuoN) or (nuoA2 and nuoB and nuoC and nuoD2 and nuoE and nuoF and nuoG and nuoH and nuoI and nuoJ and nuoK and nuoL2 and nuoM2 and nuoN) or (nuoA and nuoB2 and nuoC and nuoD2 and nuoE and nuoF and nuoG and nuoH and nuoI and nuoJ and nuoK and nuoL2 and nuoM2 and nuoN) or (nuoA2 and nuoB2 and nuoC and nuoD2 and nuoE and nuoF and nuoG and nuoH and nuoI and nuoJ and nuoK and nuoL2 and nuoM2 and nuoN) or (nuoA and nuoB and nuoC and nuoD and nuoE and nuoF and nuoG and nuoH and nuoI and nuoJ and nuoK and nuoL2 and nuoM2 and nuoN) or (nuoA2 and nuoB and nuoC and nuoD and nuoE and nuoF and nuoG and nuoH and nuoI and nuoJ and nuoK and nuoL2 and nuoM2 and nuoN) or (nuoA and nuoB2 and nuoC and nuoD and nuoE and nuoF and nuoG and nuoH and nuoI and nuoJ and nuoK and nuoL2 and nuoM2 and nuoN) or (nuoA2 and nuoB2 and nuoC and nuoD and nuoE and nuoF and nuoG and nuoH and nuoI and nuoJ and nuoK and nuoL2 and nuoM2 and nuoN) or (nuoA and nuoB and nuoC and nuoD2 and nuoE and SCO6560 and nuoG and nuoH and nuoI and nuoJ and nuoK and nuoL2 and nuoM2 and nuoN) or (nuoA2 and nuoB and nuoC and nuoD2 and nuoE and SCO6560 and nuoG and nuoH and nuoI and nuoJ and nuoK and nuoL2 and nuoM2 and nuoN) or (nuoA and nuoB2 and nuoC and nuoD2 and nuoE and SCO6560 and nuoG and nuoH and nuoI and nuoJ and nuoK and nuoL2 and nuoM2 and nuoN) or (nuoA2 and nuoB2 and nuoC and nuoD2 and nuoE and SCO6560 and nuoG and nuoH and nuoI and nuoJ and nuoK and nuoL2 and nuoM2 and nuoN) or (nuoA and nuoB and nuoC and nuoD and nuoE and SCO6560 and nuoG and nuoH and nuoI and nuoJ and nuoK and nuoL2 and nuoM2 and nuoN) or (nuoA2 and nuoB and nuoC and nuoD and nuoE and SCO6560 and nuoG and nuoH and nuoI and nuoJ and nuoK and nuoL2 and nuoM2 and nuoN) or (nuoA and nuoB2 and nuoC and nuoD and nuoE and SCO6560 and nuoG and nuoH and nuoI and nuoJ and nuoK and nuoL2 and nuoM2 and nuoN) or (nuoA2 and nuoB2 and nuoC and nuoD and nuoE and SCO6560 and nuoG and nuoH and nuoI and nuoJ and nuoK and nuoL2 and nuoM2 and nuoN) or (nuoA and nuoB and nuoC and nuoD2 and nuoE and nuoF and nuoG and nuoH2 and nuoI and nuoJ and nuoK and nuoL2 and nuoM2 and nuoN) or (nuoA2 and nuoB and nuoC and nuoD2 and nuoE and nuoF and nuoG and nuoH2 and nuoI and nuoJ and nuoK and nuoL2 and nuoM2 and nuoN) or (nuoA and nuoB2 and nuoC and nuoD2 and nuoE and nuoF and nuoG and nuoH2 and nuoI and nuoJ and nuoK and nuoL2 and nuoM2 and nuoN) or (nuoA2 and nuoB2 and nuoC and nuoD2 and nuoE and nuoF and nuoG and nuoH2 and nuoI and nuoJ and nuoK and nuoL2 and nuoM2 and nuoN) or (nuoA and nuoB and nuoC and nuoD and nuoE and nuoF and nuoG and nuoH2 and nuoI and nuoJ and nuoK and nuoL2 and nuoM2 and nuoN) or (nuoA2 and nuoB and nuoC and nuoD and nuoE and nuoF and nuoG and nuoH2 and nuoI and nuoJ and nuoK and nuoL2 and nuoM2 and nuoN) or (nuoA and nuoB2 and nuoC and nuoD and nuoE and nuoF and nuoG and nuoH2 and nuoI and nuoJ and nuoK and nuoL2 and nuoM2 and nuoN) or (nuoA2 and nuoB2 and nuoC and nuoD and nuoE and nuoF and nuoG and nuoH2 and nuoI and nuoJ and nuoK and nuoL2 and nuoM2 and nuoN) or (nuoA and nuoB and nuoC and nuoD2 and nuoE and SCO6560 and nuoG and nuoH2 and nuoI and nuoJ and nuoK and nuoL2 and nuoM2 and nuoN) or (nuoA2 and nuoB and nuoC and nuoD2 and nuoE and SCO6560 and nuoG and nuoH2 and nuoI and nuoJ and nuoK and nuoL2 and nuoM2 and nuoN) or (nuoA and nuoB2 and nuoC and nuoD2 and nuoE and SCO6560 and nuoG and nuoH2 and nuoI and nuoJ and nuoK and nuoL2 and nuoM2 and nuoN) or (nuoA2 and nuoB2 and nuoC and nuoD2 and nuoE and SCO6560 and nuoG and nuoH2 and nuoI and nuoJ and nuoK and nuoL2 and nuoM2 and nuoN) or (nuoA and nuoB and nuoC and nuoD and nuoE and SCO6560 and nuoG and nuoH2 and nuoI and nuoJ and nuoK and nuoL2 and nuoM2 and nuoN) or (nuoA2 and nuoB and nuoC and nuoD and nuoE and SCO6560 and nuoG and nuoH2 and nuoI and nuoJ and nuoK and nuoL2 and nuoM2 and nuoN) or (nuoA and nuoB2 and nuoC and nuoD and nuoE and SCO6560 and nuoG and nuoH2 and nuoI and nuoJ and nuoK and nuoL2 and nuoM2 and nuoN) or (nuoA2 and nuoB2 and nuoC and nuoD and nuoE and SCO6560 and nuoG and nuoH2 and nuoI and nuoJ and nuoK and nuoL2 and nuoM2 and nuoN) or (nuoA and nuoB and nuoC and nuoD2 and nuoE and nuoF and nuoG and nuoH and nuoI2 and nuoJ and nuoK and nuoL2 and nuoM2 and nuoN) or (nuoA2 and nuoB and nuoC and nuoD2 and nuoE and nuoF and nuoG and nuoH and nuoI2 and nuoJ and nuoK and nuoL2 and nuoM2 and nuoN) or (nuoA and nuoB2 and nuoC and nuoD2 and nuoE and nuoF and nuoG and nuoH and nuoI2 and nuoJ and nuoK and nuoL2 and nuoM2 and nuoN) or (nuoA2 and nuoB2 and nuoC and nuoD2 and nuoE and nuoF and nuoG and nuoH and nuoI2 and nuoJ and nuoK and nuoL2 and nuoM2 and nuoN) or (nuoA and nuoB and nuoC and nuoD and nuoE and nuoF and nuoG and nuoH and nuoI2 and nuoJ and nuoK and nuoL2 and nuoM2 and nuoN) or (nuoA2 and nuoB and nuoC and nuoD and nuoE and nuoF and nuoG and nuoH and nuoI2 and nuoJ and nuoK and nuoL2 and nuoM2 and nuoN) or (nuoA and nuoB2 and nuoC and nuoD and nuoE and nuoF and nuoG and nuoH and nuoI2 and nuoJ and nuoK and nuoL2 and nuoM2 and nuoN) or (nuoA2 and nuoB2 and nuoC and nuoD and nuoE and nuoF and nuoG and nuoH and nuoI2 and nuoJ and nuoK and nuoL2 and nuoM2 and nuoN) or (nuoA and nuoB and nuoC and nuoD2 and nuoE and SCO6560 and nuoG and nuoH and nuoI2 and nuoJ and nuoK and nuoL2 and nuoM2 and nuoN) or (nuoA2 and nuoB and nuoC and nuoD2 and nuoE and SCO6560 and nuoG and nuoH and nuoI2 and nuoJ and nuoK and nuoL2 and nuoM2 and nuoN) or (nuoA and nuoB2 and nuoC and nuoD2 and nuoE and SCO6560 and nuoG and nuoH and nuoI2 and nuoJ and nuoK and nuoL2 and nuoM2 and nuoN) or (nuoA2 and nuoB2 and nuoC and nuoD2 and nuoE and SCO6560 and nuoG and nuoH and nuoI2 and nuoJ and nuoK and nuoL2 and nuoM2 and nuoN) or (nuoA and nuoB and nuoC and nuoD and nuoE and SCO6560 and nuoG and nuoH and nuoI2 and nuoJ and nuoK and nuoL2 and nuoM2 and nuoN) or (nuoA2 and nuoB and nuoC and nuoD and nuoE and SCO6560 and nuoG and nuoH and nuoI2 and nuoJ and nuoK and nuoL2 and nuoM2 and nuoN) or (nuoA and nuoB2 and nuoC and nuoD and nuoE and SCO6560 and nuoG and nuoH and nuoI2 and nuoJ and nuoK and nuoL2 and nuoM2 and nuoN) or (nuoA2 and nuoB2 and nuoC and nuoD and nuoE and SCO6560 and nuoG and nuoH and nuoI2 and nuoJ and nuoK and nuoL2 and nuoM2 and nuoN) or (nuoA and nuoB and nuoC and nuoD2 and nuoE and nuoF and nuoG and nuoH2 and nuoI2 and nuoJ and nuoK and nuoL2 and nuoM2 and nuoN) or (nuoA2 and nuoB and nuoC and nuoD2 and nuoE and nuoF and nuoG and nuoH2 and nuoI2 and nuoJ and nuoK and nuoL2 and nuoM2 and nuoN) or (nuoA and nuoB2 and nuoC and nuoD2 and nuoE and nuoF and nuoG and nuoH2 and nuoI2 and nuoJ and nuoK and nuoL2 and nuoM2 and nuoN) or (nuoA2 and nuoB2 and nuoC and nuoD2 and nuoE and nuoF and nuoG and nuoH2 and nuoI2 and nuoJ and nuoK and nuoL2 and nuoM2 and nuoN) or (nuoA and nuoB and nuoC and nuoD and nuoE and nuoF and nuoG and nuoH2 and nuoI2 and nuoJ and nuoK and nuoL2 and nuoM2 and nuoN) or (nuoA2 and nuoB and nuoC and nuoD and nuoE and nuoF and nuoG and nuoH2 and nuoI2 and nuoJ and nuoK and nuoL2 and nuoM2 and nuoN) or (nuoA and nuoB2 and nuoC and nuoD and nuoE and nuoF and nuoG and nuoH2 and nuoI2 and nuoJ and nuoK and nuoL2 and nuoM2 and nuoN) or (nuoA2 and nuoB2 and nuoC and nuoD and nuoE and nuoF and nuoG and nuoH2 and nuoI2 and nuoJ and nuoK and nuoL2 and nuoM2 and nuoN) or (nuoA and nuoB and nuoC and nuoD2 and nuoE and SCO6560 and nuoG and nuoH2 and nuoI2 and nuoJ and nuoK and nuoL2 and nuoM2 and nuoN) or (nuoA2 and nuoB and nuoC and nuoD2 and nuoE and SCO6560 and nuoG and nuoH2 and nuoI2 and nuoJ and nuoK and nuoL2 and nuoM2 and nuoN) or (nuoA and nuoB2 and nuoC and nuoD2 and nuoE and SCO6560 and nuoG and nuoH2 and nuoI2 and nuoJ and nuoK and nuoL2 and nuoM2 and nuoN) or (nuoA2 and nuoB2 and nuoC and nuoD2 and nuoE and SCO6560 and nuoG and nuoH2 and nuoI2 and nuoJ and nuoK and nuoL2 and nuoM2 and nuoN) or (nuoA and nuoB and nuoC and nuoD and nuoE and SCO6560 and nuoG and nuoH2 and nuoI2 and nuoJ and nuoK and nuoL2 and nuoM2 and nuoN) or (nuoA2 and nuoB and nuoC and nuoD and nuoE and SCO6560 and nuoG and nuoH2 and nuoI2 and nuoJ and nuoK and nuoL2 and nuoM2 and nuoN) or (nuoA and nuoB2 and nuoC and nuoD and nuoE and SCO6560 and nuoG and nuoH2 and nuoI2 and nuoJ and nuoK and nuoL2 and nuoM2 and nuoN) or (nuoA2 and nuoB2 and nuoC and nuoD and nuoE and SCO6560 and nuoG and nuoH2 and nuoI2 and nuoJ and nuoK and nuoL2 and nuoM2 and nuoN) or (nuoA and nuoB and nuoC and nuoD2 and nuoE and nuoF and nuoG and nuoH and nuoI and nuoJ2 and nuoK and nuoL2 and nuoM2 and nuoN) or (nuoA2 and nuoB and nuoC and nuoD2 and nuoE and nuoF and nuoG and nuoH and nuoI and nuoJ2 and nuoK and nuoL2 and nuoM2 and nuoN) or (nuoA and nuoB2 and nuoC and nuoD2 and nuoE and nuoF and nuoG and nuoH and nuoI and nuoJ2 and nuoK and nuoL2 and nuoM2 and nuoN) or (nuoA2 and nuoB2 and nuoC and nuoD2 and nuoE and nuoF and nuoG and nuoH and nuoI and nuoJ2 and nuoK and nuoL2 and nuoM2 and nuoN) or (nuoA and nuoB and nuoC and nuoD and nuoE and nuoF and nuoG and nuoH and nuoI and nuoJ2 and nuoK and nuoL2 and nuoM2 and nuoN) or (nuoA2 and nuoB and nuoC and nuoD and nuoE and nuoF and nuoG and nuoH and nuoI and nuoJ2 and nuoK and nuoL2 and nuoM2 and nuoN) or (nuoA and nuoB2 and nuoC and nuoD and nuoE and nuoF and nuoG and nuoH and nuoI and nuoJ2 and nuoK and nuoL2 and nuoM2 and nuoN) or (nuoA2 and nuoB2 and nuoC and nuoD and nuoE and nuoF and nuoG and nuoH and nuoI and nuoJ2 and nuoK and nuoL2 and nuoM2 and nuoN) or (nuoA and nuoB and nuoC and nuoD2 and nuoE and SCO6560 and nuoG and nuoH and nuoI and nuoJ2 and nuoK and nuoL2 and nuoM2 and nuoN) or (nuoA2 and nuoB and nuoC and nuoD2 and nuoE and SCO6560 and nuoG and nuoH and nuoI and nuoJ2 and nuoK and nuoL2 and nuoM2 and nuoN) or (nuoA and nuoB2 and nuoC and nuoD2 and nuoE and SCO6560 and nuoG and nuoH and nuoI and nuoJ2 and nuoK and nuoL2 and nuoM2 and nuoN) or (nuoA2 and nuoB2 and nuoC and nuoD2 and nuoE and SCO6560 and nuoG and nuoH and nuoI and nuoJ2 and nuoK and nuoL2 and nuoM2 and nuoN) or (nuoA and nuoB and nuoC and nuoD and nuoE and SCO6560 and nuoG and nuoH and nuoI and nuoJ2 and nuoK and nuoL2 and nuoM2 and nuoN) or (nuoA2 and nuoB and nuoC and nuoD and nuoE and SCO6560 and nuoG and nuoH and nuoI and nuoJ2 and nuoK and nuoL2 and nuoM2 and nuoN) or (nuoA and nuoB2 and nuoC and nuoD and nuoE and SCO6560 and nuoG and nuoH and nuoI and nuoJ2 and nuoK and nuoL2 and nuoM2 and nuoN) or (nuoA2 and nuoB2 and nuoC and nuoD and nuoE and SCO6560 and nuoG and nuoH and nuoI and nuoJ2 and nuoK and nuoL2 and nuoM2 and nuoN) or (nuoA and nuoB and nuoC and nuoD2 and nuoE and nuoF and nuoG and nuoH2 and nuoI and nuoJ2 and nuoK and nuoL2 and nuoM2 and nuoN) or (nuoA2 and nuoB and nuoC and nuoD2 and nuoE and nuoF and nuoG and nuoH2 and nuoI and nuoJ2 and nuoK and nuoL2 and nuoM2 and nuoN) or (nuoA and nuoB2 and nuoC and nuoD2 and nuoE and nuoF and nuoG and nuoH2 and nuoI and nuoJ2 and nuoK and nuoL2 and nuoM2 and nuoN) or (nuoA2 and nuoB2 and nuoC and nuoD2 and nuoE and nuoF and nuoG and nuoH2 and nuoI and nuoJ2 and nuoK and nuoL2 and nuoM2 and nuoN) or (nuoA and nuoB and nuoC and nuoD and nuoE and nuoF and nuoG and nuoH2 and nuoI and nuoJ2 and nuoK and nuoL2 and nuoM2 and nuoN) or (nuoA2 and nuoB and nuoC and nuoD and nuoE and nuoF and nuoG and nuoH2 and nuoI and nuoJ2 and nuoK and nuoL2 and nuoM2 and nuoN) or (nuoA and nuoB2 and nuoC and nuoD and nuoE and nuoF and nuoG and nuoH2 and nuoI and nuoJ2 and nuoK and nuoL2 and nuoM2 and nuoN) or (nuoA2 and nuoB2 and nuoC and nuoD and nuoE and nuoF and nuoG and nuoH2 and nuoI and nuoJ2 and nuoK and nuoL2 and nuoM2 and nuoN) or (nuoA and nuoB and nuoC and nuoD2 and nuoE and SCO6560 and nuoG and nuoH2 and nuoI and nuoJ2 and nuoK and nuoL2 and nuoM2 and nuoN) or (nuoA2 and nuoB and nuoC and nuoD2 and nuoE and SCO6560 and nuoG and nuoH2 and nuoI and nuoJ2 and nuoK and nuoL2 and nuoM2 and nuoN) or (nuoA and nuoB2 and nuoC and nuoD2 and nuoE and SCO6560 and nuoG and nuoH2 and nuoI and nuoJ2 and nuoK and nuoL2 and nuoM2 and nuoN) or (nuoA2 and nuoB2 and nuoC and nuoD2 and nuoE and SCO6560 and nuoG and nuoH2 and nuoI and nuoJ2 and nuoK and nuoL2 and nuoM2 and nuoN) or (nuoA and nuoB and nuoC and nuoD and nuoE and SCO6560 and nuoG and nuoH2 and nuoI and nuoJ2 and nuoK and nuoL2 and nuoM2 and nuoN) or (nuoA2 and nuoB and nuoC and nuoD and nuoE and SCO6560 and nuoG and nuoH2 and nuoI and nuoJ2 and nuoK and nuoL2 and nuoM2 and nuoN) or (nuoA and nuoB2 and nuoC and nuoD and nuoE and SCO6560 and nuoG and nuoH2 and nuoI and nuoJ2 and nuoK and nuoL2 and nuoM2 and nuoN) or (nuoA2 and nuoB2 and nuoC and nuoD and nuoE and SCO6560 and nuoG and nuoH2 and nuoI and nuoJ2 and nuoK and nuoL2 and nuoM2 and nuoN) or (nuoA and nuoB and nuoC and nuoD2 and nuoE and nuoF and nuoG and nuoH and nuoI2 and nuoJ2 and nuoK and nuoL2 and nuoM2 and nuoN) or (nuoA2 and nuoB and nuoC and nuoD2 and nuoE and nuoF and nuoG and nuoH and nuoI2 and nuoJ2 and nuoK and nuoL2 and nuoM2 and nuoN) or (nuoA and nuoB2 and nuoC and nuoD2 and nuoE and nuoF and nuoG and nuoH and nuoI2 and nuoJ2 and nuoK and nuoL2 and nuoM2 and nuoN) or (nuoA2 and nuoB2 and nuoC and nuoD2 and nuoE and nuoF and nuoG and nuoH and nuoI2 and nuoJ2 and nuoK and